Path2Models BMID000000142568: Selenocompound metabolism
Organism: Bacillus sp. JS
10 reactions and 14 genes.
The model assigns no subsystems; reactions are grouped by the KEGG pathway of their KEGG reaction, so a group may be only a fragment of its pathway. Arrows are two-way because the pipeline did not curate directions.

1. Hydrogen selenide:NADP+ oxidoreductase, EC 1.8.1.2, 1.8.1.9
   2 H(+) + 3 H2O + 3 NADP(+) + hydrogen selenide <-> 5 H(+) + selenous acid + 3 NADPH  (intracellular)
   Genes: MY9_0336 or MY9_2305 or MY9_3223 or MY9_3522
   KEGG R03596

2. L-selenocysteine selenide-lyase (L-alanine-forming), EC 4.4.1.16
   H(+) + L-alanine zwitterion + an oxidized electron acceptor + hydrogen selenide <-> AH2 + L-selenocysteine zwitterion  (intracellular)
   Genes: MY9_3304
   KEGG R03599

3. O-phosphorylhomoserine:selenocysteine Se-(3-amino-3-carboxypropyl)transferase, EC 2.5.1.-, 2.5.1.48
   H(+) + O-phosphonato-L-homoserine(2-) + L-selenocysteine zwitterion <-> H(+) + L-selenocystathionine + phosphate  (intracellular)
   Genes: MY9_1295
   KEGG R04944

4. O4-succinyl-L-homoserine:L-selenocysteine Se-(3-amino-3-carboxypropyl)transferase, EC 2.5.1.48
   H(+) + L-selenocystathionine + succinate(2-) <-> L-selenocysteine zwitterion + O-succinyl-L-homoserinate(1-)  (intracellular)
   Genes: MY9_1295
   KEGG R04946

5. Selenocystathionine L-homocysteine-lyase (deaminating), EC 4.4.1.8
   2 H(+) + NH4(+) + pyruvate + selenohomocysteine <-> 2 H(+) + L-selenocystathionine + H2O  (intracellular)
   Genes: MY9_1296 or MY9_2706 or MY9_3155
   KEGG R04941

6. ATP:selenate adenylyltransferase, EC 2.7.7.4
   2 H(+) + selenic acid + ATP <-> 2 H(+) + diphosphate(3-) + adenosine 5'-phosphoselenate  (intracellular)
   Genes: MY9_1190 or MY9_1705
   KEGG R04929

7. Selenomethionine:tRNAMet ligase (AMP-forming), EC 6.1.1.10
   diphosphate(3-) + AMP + Sem-tRNA(Met) <-> L-selenomethionine + ATP + tRNA(Met)  (intracellular)
   Genes: MY9_0038
   KEGG R04773

8. 5-methyltetrahydropteroyltri-L-glutamate:L-selenohomocysteine Se-methyltransferase, EC 2.1.1.13, 2.1.1.14
   5 H(+) + L-selenomethionine + tetrahydropteroyltri-L-glutamate(4-) <-> 5 H(+) + selenohomocysteine + 5-methyltetrahydropteroyltri-L-glutamate(4-)  (intracellular)
   Genes: MY9_1445 or MY9_4012
   KEGG R09365

9. Se-methyl-L-selenocysteine methaneselenol-lyase (deaminating; pyruvate-forming), EC 4.4.1.16
   H2O + Se-methyl-L-selenocysteine zwitterion <-> NH4(+) + pyruvate + methylselenol  (intracellular)
   Genes: MY9_3304
   KEGG R09366

10. methaneselenol:NADP+ oxidoreductase, EC 1.8.1.9
   2 H2O + 2 NADP(+) + methylselenol <-> 2 H(+) + Methylselenic acid + 2 NADPH  (intracellular)
   Genes: MY9_0336 or MY9_2305 or MY9_3223 or MY9_3522
   KEGG R09372

Genes: MY9_0336, MY9_2305, MY9_3223, MY9_3522, MY9_0038, MY9_1295, MY9_3304, MY9_1190, MY9_1705, MY9_1296, MY9_2706, MY9_3155, MY9_1445, MY9_4012